One subsystem of 1340842.3 (emmamglass/PATHGENN), a genome-scale metabolic model of Campylobacter jejuni subsp. jejuni str. RM3420: 3 reactions and 3 genes.
The model file names no subsystems; reactions are grouped by the subsystem or pathway that their identifiers have in BiGG, VMH, KEGG or MetaCyc, so a group may be only a fragment of its pathway.
The model names genes by KEGG entries, such as cjn:ICDCCJ07001_121. These are probably homologs, not this organism's own genes.

reaction | equation | compartment | EC | gene rule | PMID
Myo-Inositol-1(Or 4)-Monophosphatase | Inositol 3-phosphate + H2O -> Phosphate + L-Inositol | cytosol | 3.1.3.25 | cjn:ICDCCJ07001_121 | -
myo-Inositol:NAD+ 2-oxidoreductase | NAD + L-Inositol <-> 2-Inosose + NADH + H+ | cytosol | 1.1.1.18 | cspf:CSF_1180 | -
Dttp:Alpha-D-Glucose-1-Phosphate Thymidylyltransferase | Glucose-1-phosphate + TTP <-> PPi + dTDPglucose | cytosol | 2.7.7.24 | ttr:Tter_1304 | -

Genes: cjn:ICDCCJ07001_121, ttr:Tter_1304, cspf:CSF_1180

Subsystem: Streptomycin biosynthesis